374_genome (pavan-kumar-s/community_modelling): acyl-[acyl-carrier protein] thioesterase pathway
Organism: an organism or community that the file does not name
6 reactions and 1 gene.

- H2O + Dodecanoyl-ACP → H+ + ACP + ddca in the cytosol. Dodecanoyl-[acyl-carrier-protein] hydrolase (EC 3.1.2.21), encoded by NODE_1_481151_478827.
- H2O + Decanoyl-ACP → H+ + ACP + Decanoate in the cytosol. fatty-acyl-ACP hydrolase (EC 3.1.2.14), no gene assigned.
- H2O + Myristoyl-ACP → H+ + ACP + Myristic acid in the cytosol. fatty-acyl-ACP hydrolase (EC 3.1.2.14), no gene assigned.
- H2O + Octanoyl-ACP → H+ + ACP + octanoate in the cytosol. fatty-acyl-ACP hydrolase (EC 3.1.2.14), no gene assigned.
- H2O + Octadecanoyl-ACP → H+ + ACP + ocdca in the cytosol. fatty-acyl-ACP hydrolase (EC 3.1.2.14), no gene assigned.
- H2O + Stearoyl-[acyl-carrier protein] → H+ + ACP + ocdca in the cytosol. RXN-9548 (EC 3.1.2.14), no gene assigned.